Galactose metabolism in an organism or community that the file does not name
Subsystem of unknown_taxon_SEED_model (freiburgermsu/CommScores), a genome-scale metabolic model of an organism or community that the file does not name. It holds 10 reactions and 23 genes.
The model file names no subsystems; reactions are grouped by the subsystem or pathway that their identifiers have in BiGG, VMH, KEGG or MetaCyc, so a group may be only a fragment of its pathway.

1. Stachyose fructohydrolase (rxn02597_c0), EC 3.2.1.26
   H2O + Stachyose ⇌ D-Fructose + Manninotriose  (cytosol)
   Genes: PH_S13_assembly.RAST.CDS.2599 or PH_S13_assembly.RAST.CDS.2599_mRNA

2. D-Galactonate hydro-lyase (rxn02173_c0), EC 4.2.1.6
   D-Galactonate → H2O + 2-Dehydro-3-deoxy-D-galactonate  (cytosol)
   Genes: PH_S13_assembly.RAST.CDS.4815 or PH_S13_assembly.RAST.CDS.4815_mRNA

3. ATP:2-dehydro-3-deoxy-galactonokinase (rxn02429_c0), EC 2.7.1.178, 2.7.1.58
   ATP + 2-Dehydro-3-deoxy-D-galactonate → ADP + H+ + 2-Dehydro-3-deoxy-D-galactonate 6-phosphate  (cytosol)
   Genes: PH_S13_assembly.RAST.CDS.4813 or PH_S13_assembly.RAST.CDS.4813_mRNA

4. 2 dehydro 3 deoxy D galactonate 6 phosphate D glyceraldehyde 3 phosphate lyase pyruvate forming (rxn00783_c0), EC 4.1.2.21, 4.1.2.55
   2-Dehydro-3-deoxy-D-galactonate 6-phosphate ⇌ Pyruvate + Glyceraldehyde3-phosphate  (cytosol)
   Genes: PH_S13_assembly.RAST.CDS.4814 or PH_S13_assembly.RAST.CDS.4814_mRNA

5. UDPglucose 4-epimerase (rxn00214_c0), EC 5.1.3.2
   UDP-glucose ⇌ UDP-galactose  (cytosol)
   Genes: PH_S13_assembly.RAST.CDS.2446 or PH_S13_assembly.RAST.CDS.2446_mRNA or PH_S13_assembly.RAST.CDS.4092 or PH_S13_assembly.RAST.CDS.4092_mRNA or PH_S13_assembly.RAST.CDS.4277 or PH_S13_assembly.RAST.CDS.4277_mRNA or PH_S13_assembly.RAST.CDS.4879 or PH_S13_assembly.RAST.CDS.4879_mRNA

6. sucrose glucohydrolase (rxn00575_c0), EC 3.2.1.10, 3.2.1.20, 3.2.1.48
   H2O + Sucrose → D-Glucose + D-Fructose  (cytosol)
   Genes: PH_S13_assembly.RAST.CDS.2599 or PH_S13_assembly.RAST.CDS.2599_mRNA

7. N-Acetyl-D-galactosamine 6-phosphate amidohydrolase (rxn03504_c0), EC 3.5.1.25
   H2O + N-Acetyl-D-galactosamine 6-phosphate ⇌ Acetate + D-Galactosamine 6-phosphate  (cytosol)
   Genes: PH_S13_assembly.RAST.CDS.2270 or PH_S13_assembly.RAST.CDS.2270_mRNA

8. D galactose 1 epimerase (rxn40368_c0)
   Galactose ⇌ alpha-D-Galactose  (cytosol)
   Genes: PH_S13_assembly.RAST.CDS.320 or PH_S13_assembly.RAST.CDS.320_mRNA or PH_S13_assembly.RAST.CDS.5728 or PH_S13_assembly.RAST.CDS.5728_mRNA

9. 3 O alpha D Galactosyl 1D myo inositol galactohydrolase (rxn00890_c0), EC 3.2.1.22
   Galactose + L-Inositol → Galactinol + H2O  (cytosol)
   Genes: PH_S13_assembly.RAST.CDS.3107

10. UDP galactose myo inositol 3 alpha D galactosyltransferase (rxn00888_c0), EC 2.4.1.123
   UDP + Galactinol → UDP-galactose + L-Inositol  (cytosol)
   Genes: unknown gene

Genes: PH_S13_assembly.RAST.CDS.2599, PH_S13_assembly.RAST.CDS.2599_mRNA, PH_S13_assembly.RAST.CDS.4815, PH_S13_assembly.RAST.CDS.4815_mRNA, PH_S13_assembly.RAST.CDS.2446, PH_S13_assembly.RAST.CDS.2446_mRNA, PH_S13_assembly.RAST.CDS.4092, PH_S13_assembly.RAST.CDS.4092_mRNA, PH_S13_assembly.RAST.CDS.4277, PH_S13_assembly.RAST.CDS.4277_mRNA, PH_S13_assembly.RAST.CDS.4879, PH_S13_assembly.RAST.CDS.4879_mRNA, PH_S13_assembly.RAST.CDS.4813, PH_S13_assembly.RAST.CDS.4813_mRNA, PH_S13_assembly.RAST.CDS.2270, PH_S13_assembly.RAST.CDS.2270_mRNA, PH_S13_assembly.RAST.CDS.4814, PH_S13_assembly.RAST.CDS.4814_mRNA, PH_S13_assembly.RAST.CDS.320, PH_S13_assembly.RAST.CDS.320_mRNA, PH_S13_assembly.RAST.CDS.5728, PH_S13_assembly.RAST.CDS.5728_mRNA, PH_S13_assembly.RAST.CDS.3107